SRR9205746.asm1 (Gibbons-Lab/2021_microbiome_course_data): Transport
Organism: an organism or community that the file does not name
129 reactions and 86 genes.
The model file names no subsystems; reactions are grouped by the subsystem or pathway that their identifiers have in BiGG, VMH, KEGG or MetaCyc, so a group may be only a fragment of its pathway.

1. 3  AMP transport inout via proton symport
   3 AMP [extracellular space] + H+ [extracellular space] -> 3 AMP [cytosol] + H+ [cytosol]

2. 3  CMP transport in via proton symport
   3 CMP [extracellular space] + H+ [extracellular space] -> 3 CMP [cytosol] + H+ [cytosol]

3. 3 methylbutanoic acid transport H symport
   3 methylbutanoic acid [cytosol] + H+ [cytosol] <-> 3 methylbutanoic acid [extracellular space] + H+ [extracellular space]

4. 3  UMP transport in via proton symport
   3 UMP [extracellular space] + H+ [extracellular space] -> 3 UMP [cytosol] + H+ [cytosol]

5. MNXR68734
   4-Hydroxy-benzyl alcohol [extracellular space] <-> 4-Hydroxy-benzyl alcohol [cytosol]

6. Trans-4-Hydroxy-L-proline transport (transport mechanism unknown - evidence from biolog data)
   Trans 4 Hydroxy L proline [extracellular space] <-> Trans 4 Hydroxy L proline [cytosol]

7. 5 Methylthio D ribose transport inout via proton symport
   5-Methylthio-D-ribose [extracellular space] + H+ [extracellular space] -> 5-Methylthio-D-ribose [cytosol] + H+ [cytosol]

8. L arabinitol transport via passive diffusion
   L Arabinitol [extracellular space] <-> L Arabinitol [cytosol]

9. L-alanine transport via ABC system
   L-Alanine [extracellular space] + ATP [cytosol] + H2O [cytosol] -> ADP [cytosol] + L-Alanine [cytosol] + H+ [cytosol] + Phosphate [cytosol]
   Genes: k141_221_3 or k141_301_93 or k141_308_51

10. L-arabinose transport via proton symport
   L-Arabinose [extracellular space] + H+ [extracellular space] -> L-Arabinose [cytosol] + H+ [cytosol]
   Genes: k141_156_18 or k141_156_97

11. L asparagine reversible transport via proton symport
   L-Asparagine [extracellular space] + H+ [extracellular space] -> L-Asparagine [cytosol] + H+ [cytosol]
   Genes: k141_63_16

12. L-aspartate transport via ABC system, EC 3.6.3.21
   L-Aspartate [extracellular space] + ATP [cytosol] + H2O [cytosol] -> ADP [cytosol] + L-Aspartate [cytosol] + H+ [cytosol] + Phosphate [cytosol]
   Genes: k141_221_3 or k141_301_93

13. L aspartate reversible transport via proton symport
   L-Aspartate [extracellular space] + H+ [extracellular space] -> L-Aspartate [cytosol] + H+ [cytosol]
   Genes: k141_63_16

14. Biotin ABC transporter
   ATP [cytosol] + Biotin [extracellular space] + H2O [cytosol] -> ADP [cytosol] + Biotin [cytosol] + H+ [cytosol] + Phosphate [cytosol]
   Genes: k141_170_8

15. Calcium efflux  via ABC system, EC 3.6.3.8
   ATP [cytosol] + Calcium [cytosol] + H2O [cytosol] -> ADP [cytosol] + Calcium [extracellular space] + H+ [cytosol] + Phosphate [cytosol]
   Genes: k141_160_15

16. Cytochrome c peroxidase
   2 Ferrocytochrome c C42H53FeN8O6S2 [cytosol] + Hydrogen peroxide [periplasm] -> 2 Ferricytochrome c C42H52FeN8O6S2 [cytosol] + 2 H2O [periplasm]
   Genes: k141_212_9

17. Cadmium transport out via ABC system, EC 3.6.3.3, 3.6.3.46
   ATP [cytosol] + Cadmium [cytosol] + H2O [cytosol] -> ADP [cytosol] + Cadmium [extracellular space] + H+ [cytosol] + Phosphate [cytosol]
   Genes: k141_223_135 or k141_90_139

18. Choline transport via ABC system
   ATP [cytosol] + Choline [extracellular space] + H2O [cytosol] -> ADP [cytosol] + Choline [cytosol] + H+ [cytosol] + Phosphate [cytosol]
   Genes: k141_253_126 or (k141_198_61 and k141_253_126)

19. Choline sulfate transport in via ABC system
   ATP [cytosol] + Choline sulfate [extracellular space] + H2O [cytosol] -> ADP [cytosol] + Choline sulfate [cytosol] + H+ [cytosol] + Phosphate [cytosol]
   Genes: k141_253_126

20. Cresol transport via diffusion
   4-Cresol [cytosol] -> 4-Cresol [extracellular space]

21. Cytosine transport in via proton symport
   Cytosine [extracellular space] + H+ [extracellular space] -> Cytosine [cytosol] + H+ [cytosol]

22. L-cysteine transport via ABC system, EC 3.6.3.21
   ATP [cytosol] + L-Cysteine [extracellular space] + H2O [cytosol] -> ADP [cytosol] + L-Cysteine [cytosol] + H+ [cytosol] + Phosphate [cytosol]
   Genes: k141_221_3 or k141_301_93 or k141_308_49

23. Major Facilitator(MFS) TCDB:2.A.1.14.6
   Chloride [extracellular space] <-> Chloride [cytosol]
   Genes: k141_173_92

24. D-alanine transport via proton symport
   D-Alanine [extracellular space] + H+ [extracellular space] -> D-Alanine [cytosol] + H+ [cytosol]
   Genes: k141_165_190

25. Dodecanoate transport via proton symport
   Dodecanoate (n-C12:0) [periplasm] + H+ [periplasm] -> Dodecanoate (n-C12:0) [cytosol] + H+ [cytosol]

26. 5-Deoxy-D-ribose transport by diffusion
   5'-deoxyribose [cytosol] -> 5'-deoxyribose [extracellular space]

27. D-serine transport via proton symport
   H+ [extracellular space] + D-Serine [extracellular space] -> H+ [cytosol] + D-Serine [cytosol]
   Genes: k141_165_190

28. 1-deoxy-d-xyluose transport
   1-deoxy-D-xylulose [extracellular space] <-> 1-deoxy-D-xylulose [periplasm]

29. Iron (II) transport via ABC system
   ATP [cytosol] + Fe2+ [extracellular space] + H2O [cytosol] -> ADP [cytosol] + Fe2+ [cytosol] + H+ [cytosol] + Phosphate [cytosol]
   Genes: k141_246_32 or k141_90_74 or (k141_112_29 and k141_246_32)

30. Iron (III) transport via ABC system, EC 3.6.3.30
   ATP [cytosol] + Iron (Fe3+) [extracellular space] + H2O [cytosol] -> ADP [cytosol] + Iron (Fe3+) [cytosol] + H+ [cytosol] + Phosphate [cytosol]
   Genes: k141_112_29 or k141_117_91 or k141_195_12 or k141_246_32 or k141_253_19 or k141_61_7 or k141_86_6 or (k141_112_29 and k141_246_32) or (k141_112_29 and k141_61_7) or (k141_112_29 and k141_86_6)

31. Iron  III  dicitrate transport via ABC system
   ATP [cytosol] + 2 Citrate [extracellular space] + Iron (Fe3+) [extracellular space] + H2O [cytosol] -> ADP [cytosol] + 2 Citrate [cytosol] + Iron (Fe3+) [cytosol] + H+ [cytosol] + Phosphate [cytosol]
   Genes: k141_112_29 or k141_191_30 or k141_246_33 or k141_86_6 or (k141_246_33 and k141_86_6)

32. D-fructose transport in via proton symport (periplasm)
   D-Fructose [periplasm] + H+ [periplasm] -> D-Fructose [cytosol] + H+ [cytosol]
   Genes: k141_212_14

33. Galactomannan transport via ABC system
   ATP [cytosol] + Galactomannan(n=4 repeat units mannose, alpha-1,4 man) [extracellular space] + H2O [cytosol] -> ADP [cytosol] + Galactomannan(n=4 repeat units mannose, alpha-1,4 man) [cytosol] + H+ [cytosol] + Phosphate [cytosol]
   Genes: k141_308_49

34. Galactomannan transport via ABC system
   ATP [cytosol] + Galactomannan(n=6 repeat units mannose, alpha-1,4 man) [extracellular space] + H2O [cytosol] -> ADP [cytosol] + Galactomannan(n=6 repeat units mannose, alpha-1,4 man) [cytosol] + H+ [cytosol] + Phosphate [cytosol]
   Genes: k141_308_49

35. D-Galacturonate transport (transport mechanism unknown - evidence from biolog data)
   D-Galacturonate [extracellular space] <-> D-Galacturonate [cytosol]

36. D-galacturonate transport via proton symport, reversible
   D-Galacturonate [extracellular space] + H+ [extracellular space] -> D-Galacturonate [cytosol] + H+ [cytosol]
   Genes: k141_156_51

37. D galactose transport in via proton symport
   D-Galactose [extracellular space] + H+ [extracellular space] -> D-Galactose [cytosol] + H+ [cytosol]
   Genes: k141_156_97 or k141_253_138 or k141_62_2

38. Glucomannan transport via ABC system
   ATP [cytosol] + Glucomannan (n=4 repeat units, glc beta-1,4 man) [extracellular space] + H2O [cytosol] -> ADP [cytosol] + Glucomannan (n=4 repeat units, glc beta-1,4 man) [cytosol] + H+ [cytosol] + Phosphate [cytosol]
   Genes: k141_308_49

39. Glucomannan transport via ABC system
   ATP [cytosol] + Glucomannan (n=6 repeat units, glc beta-1,4 man) [extracellular space] + H2O [cytosol] -> ADP [cytosol] + Glucomannan (n=6 repeat units, glc beta-1,4 man) [cytosol] + H+ [cytosol] + Phosphate [cytosol]
   Genes: k141_308_49

40. D-glucuronate transport via proton symport, reversible
   D-Glucuronate [extracellular space] + H+ [extracellular space] -> D-Glucuronate [cytosol] + H+ [cytosol]
   Genes: k141_156_51

41. L-glutamine transport via ABC system, EC 3.6.3.21
   ATP [cytosol] + L-Glutamine [extracellular space] + H2O [cytosol] -> ADP [cytosol] + L-Glutamine [cytosol] + H+ [cytosol] + Phosphate [cytosol]
   Genes: k141_198_61 or k141_216_46 or k141_221_3 or k141_301_93 or k141_308_49

42. Glucan transport via ATP transporter
   ATP [cytosol] + Beta-1,3/1,4-glucan (Barley, n=6, Glc beta1->3,4 Glc) [extracellular space] + H2O [cytosol] -> ADP [cytosol] + Beta-1,3/1,4-glucan (Barley, n=6, Glc beta1->3,4 Glc) [cytosol] + H+ [cytosol] + Phosphate [cytosol]

43. Glucan transport via ATP transporter
   ATP [cytosol] + Beta-1,3/1,4-glucan (Barley, n=4, Glc beta1->3,4 Glc) [extracellular space] + H2O [cytosol] -> ADP [cytosol] + Beta-1,3/1,4-glucan (Barley, n=4, Glc beta1->3,4 Glc) [cytosol] + H+ [cytosol] + Phosphate [cytosol]

44. L-glutamate transport via ABC system, EC 3.6.3.21
   ATP [cytosol] + L-Glutamate [extracellular space] + H2O [cytosol] -> ADP [cytosol] + L-Glutamate [cytosol] + H+ [cytosol] + Phosphate [cytosol]
   Genes: k141_221_3 or k141_301_189 or k141_301_93

45. Glycine betaine transport via ABC system
   ATP [cytosol] + Glycine betaine [extracellular space] + H2O [cytosol] -> ADP [cytosol] + Glycine betaine [cytosol] + H+ [cytosol] + Phosphate [cytosol]
   Genes: k141_253_126 or (k141_198_61 and k141_253_126) or (k141_253_125 and k141_253_126) or (k141_253_124 and k141_253_125 and k141_253_126)

46. Glutathione transport
   ATP [cytosol] + Reduced glutathione [extracellular space] + H2O [cytosol] -> ADP [cytosol] + Reduced glutathione [cytosol] + H+ [cytosol] + Phosphate [cytosol]
   Genes: k141_301_93 or k141_308_49

47. H2s transport (diffusion)
   Hydrogen sulfide [cytosol] <-> Hydrogen sulfide [extracellular space]
   Genes: none (spontaneous)

48. Bicarbonate transport via ABC
   ATP [cytosol] + H2O [cytosol] + Bicarbonate [extracellular space] -> ADP [cytosol] + H+ [cytosol] + Bicarbonate [cytosol] + Phosphate [cytosol]
   Genes: k141_216_33

49. Heme transport via ABC system, EC 3.6.3.41
   ATP [cytosol] + H2O [cytosol] + Protoheme [extracellular space] -> ADP [cytosol] + H+ [cytosol] + Protoheme [cytosol] + Phosphate [cytosol]
   Genes: k141_112_29 or k141_185_34

50. L-histidine transport via ABC system, EC 3.6.3.21
   ATP [cytosol] + H2O [cytosol] + L-Histidine [extracellular space] -> ADP [cytosol] + H+ [cytosol] + L-Histidine [cytosol] + Phosphate [cytosol]
   Genes: k141_221_3 or k141_301_93 or k141_308_49

51. Hydroxymethl pyrimidine phosphate ABC transport
   4-Amino-5-hydroxymethyl-2-methylpyrimidine [extracellular space] + ATP [cytosol] + H2O [cytosol] -> 4-Amino-5-hydroxymethyl-2-methylpyrimidine [cytosol] + ADP [cytosol] + H+ [cytosol] + Phosphate [cytosol]
   Genes: k141_216_33 or k141_253_113

52. Na+/succinate symporter
   Sodium [extracellular space] + Succinate [extracellular space] -> Sodium [cytosol] + Succinate [cytosol]
   Genes: k141_185_75

53. L-isoleucine transport via ABC system
   ATP [cytosol] + H2O [cytosol] + L-Isoleucine [extracellular space] -> ADP [cytosol] + H+ [cytosol] + L-Isoleucine [cytosol] + Phosphate [cytosol]
   Genes: k141_221_3 or k141_301_93 or k141_308_51

54. Inositol transport in via proton symport
   H+ [extracellular space] + Myo-Inositol [extracellular space] -> H+ [cytosol] + Myo-Inositol [cytosol]
   Genes: k141_156_97

55. L-leucine transport via ABC system
   ATP [cytosol] + H2O [cytosol] + L-Leucine [extracellular space] -> ADP [cytosol] + H+ [cytosol] + L-Leucine [cytosol] + Phosphate [cytosol]
   Genes: k141_221_3 or k141_301_93 or k141_308_51

56. L leucine reversible transport via proton symport
   H+ [extracellular space] + L-Leucine [extracellular space] -> H+ [cytosol] + L-Leucine [cytosol]
   Genes: k141_252_25

57. Lipoate transport via proton symport
   H+ [extracellular space] + Lipoate [extracellular space] -> H+ [cytosol] + Lipoate [cytosol]
   Genes: k141_216_67

58. Laminoribiose transport via ABC-transporter
   ATP [cytosol] + H2O [cytosol] + Laminaribiose [extracellular space] -> ADP [cytosol] + H+ [cytosol] + Laminaribiose [cytosol] + Phosphate [cytosol]

59. D-Malate transport (transport mechanism unknown - evidence from biolog data)
   D-Malate [extracellular space] <-> D-Malate [cytosol]

60. L malate reversible transport via proton symport
   H+ [extracellular space] + L-Malate [extracellular space] -> H+ [cytosol] + L-Malate [cytosol]
   Genes: k141_63_16

61. Namalate symporter
   L-Malate [extracellular space] + Sodium [extracellular space] -> L-Malate [cytosol] + Sodium [cytosol]
   Genes: k141_185_75

62. MAN1P transport inout via proton symport
   H+ [extracellular space] + D-Mannose 1-phosphate [extracellular space] <-> H+ [cytosol] + D-Mannose 1-phosphate [cytosol]

63. Mannotetraose transport via ABC transporter
   ATP [cytosol] + H2O [cytosol] + Mannotetraose [extracellular space] -> ADP [cytosol] + H+ [cytosol] + Mannotetraose [cytosol] + Phosphate [cytosol]

64. Melibiose transport (transport mechanism unknown - evidence from biolog data)
   Melibiose [extracellular space] <-> Melibiose [cytosol]

65. L methionine R oxide transport via ABC system
   ATP [cytosol] + H2O [cytosol] + L methionine R oxide [extracellular space] -> ADP [cytosol] + H+ [cytosol] + L methionine R oxide [cytosol] + Phosphate [cytosol]
   Genes: k141_253_126 or k141_301_93

66. L methionine S oxide transport via ABC system
   ATP [cytosol] + H2O [cytosol] + L Methionine S oxide [extracellular space] -> ADP [cytosol] + H+ [cytosol] + L Methionine S oxide [cytosol] + Phosphate [cytosol]
   Genes: k141_253_126 or k141_301_93

67. L-methionine transport via ABC system
   ATP [cytosol] + H2O [cytosol] + L-Methionine [extracellular space] -> ADP [cytosol] + H+ [cytosol] + L-Methionine [cytosol] + Phosphate [cytosol]
   Genes: k141_185_17 or k141_198_61 or k141_221_3 or k141_253_126 or k141_301_93

68. Na+/fumarate symporter
   Fumarate [extracellular space] + Sodium [extracellular space] -> Fumarate [cytosol] + Sodium [cytosol]
   Genes: k141_185_75

69. Methanesulfonate transport via ABC system
   ATP [cytosol] + H2O [cytosol] + Methanesulfonate [extracellular space] -> ADP [cytosol] + H+ [cytosol] + Methanesulfonate [cytosol] + Phosphate [cytosol]
   Genes: k141_223_178

70. NADH: quinone oxidoreductas, NQR-type
   4 H+ [cytosol] + Sodium [cytosol] + NADH [cytosol] + Ubiquinone-8 [cytosol] -> 3 H+ [periplasm] + Sodium [periplasm] + NAD+ [cytosol] + Ubiquinol-8 [cytosol]
   Genes: k141_223_151 and k141_223_152 and k141_223_153 and k141_223_155

71. Potassium/sodium symport system (periplasm)
   Potassium [periplasm] + Sodium [periplasm] -> Potassium [cytosol] + Sodium [cytosol]
   Genes: k141_112_6

72. Potassium transport via uniport (facilitated diffusion)
   Potassium [extracellular space] <-> Potassium [cytosol]
   Genes: k141_165_200

73. NAKtr
   Potassium [cytosol] + Sodium [extracellular space] -> Potassium [extracellular space] + Sodium [cytosol]
   Genes: k141_90_128

74. Potassium ABC transporter, EC 3.6.3.10, 3.6.3.12
   ATP [cytosol] + H2O [cytosol] + Potassium [extracellular space] -> ADP [cytosol] + H+ [cytosol] + Potassium [cytosol] + Phosphate [cytosol]
   Genes: k141_216_107 or k141_301_73 or k141_301_74 or (k141_301_73 and k141_301_74) or (k141_301_72 and k141_301_73 and k141_301_74)

75. Sodium proton antiporter (H:NA is 2)
   2 H+ [extracellular space] + Sodium [cytosol] -> 2 H+ [cytosol] + Sodium [extracellular space]
   Genes: k141_156_29 or k141_253_142 or (k141_253_142 and k141_90_81)

76. OXAt_1
   Oxalate [extracellular space] <-> Oxalate [cytosol]

77. PIMEtr
   Pimelate [extracellular space] -> Pimelate [cytosol]

78. Phosphate transport via ABC system, EC 3.6.3.27
   ATP [cytosol] + H2O [cytosol] + Phosphate [extracellular space] -> ADP [cytosol] + H+ [cytosol] + 2 Phosphate [cytosol]
   Genes: k141_0_18 or k141_0_19 or k141_0_20 or k141_0_21 or (k141_0_18 and k141_0_19) or (k141_0_18 and k141_0_20) or (k141_0_18 and k141_0_19 and k141_0_20) or (k141_0_18 and k141_0_19 and k141_0_21) or (k141_0_18 and k141_0_20 and k141_0_21) or (k141_0_18 and k141_0_19 and k141_0_20 and k141_0_21)

79. Phosphate transport in/out via three Na+ symporter
   3 Sodium [extracellular space] + Phosphate [extracellular space] -> 3 Sodium [cytosol] + Phosphate [cytosol]
   Genes: k141_160_18

80. Inorganic diphosphatase (sodium translocation)
   H2O [cytosol] + Sodium [cytosol] + Diphosphate [cytosol] -> H+ [cytosol] + Sodium [extracellular space] + 2 Phosphate [cytosol]
   Genes: k141_292_135

81. Diphosphate transport in via ABC system
   ATP [cytosol] + H2O [cytosol] + Diphosphate [extracellular space] -> ADP [cytosol] + H+ [cytosol] + Phosphate [cytosol] + Diphosphate [cytosol]
   Genes: k141_0_18 and k141_0_20 and k141_0_21

82. L-proline transport via ABC system
   ATP [cytosol] + H2O [cytosol] + L-Proline [extracellular space] -> ADP [cytosol] + H+ [cytosol] + Phosphate [cytosol] + L-Proline [cytosol]
   Genes: k141_221_3 or k141_301_93 or (k141_253_125 and k141_253_126) or (k141_253_124 and k141_253_125 and k141_253_126)

83. Putrescine transport via ABC system, EC 3.6.3.31
   ATP [cytosol] + H2O [cytosol] + Putrescine [extracellular space] -> ADP [cytosol] + H+ [cytosol] + Phosphate [cytosol] + Putrescine [cytosol]
   Genes: k141_195_12 or (k141_195_12 and k141_195_13) or (k141_195_12 and k141_195_14) or (k141_195_12 and k141_195_14 and k141_195_15) or (k141_195_12 and k141_195_13 and k141_195_14 and k141_195_15)

84. Agmatine/putrescine antiporter (periplasm)
   Agmatine [periplasm] + Putrescine [cytosol] <-> Agmatine [cytosol] + Putrescine [periplasm]

85. Raffinose transport in via proton symport
   H+ [extracellular space] + Raffinose [extracellular space] -> H+ [cytosol] + Raffinose [cytosol]

86. Riboflavin transport in via proton symport
   H+ [extracellular space] + Riboflavin C17H20N4O6 [extracellular space] -> H+ [cytosol] + Riboflavin C17H20N4O6 [cytosol]
   Genes: k141_170_8

87. L-Rhamnose transport (transport mechanism unknown - evidence from biolog data)
   L-Rhamnose [extracellular space] <-> L-Rhamnose [cytosol]

88. SALCt
   Salicylate [extracellular space] <-> Salicylate [cytosol]

89. L-serine transport via ABC system (periplasm)
   ATP [cytosol] + H2O [cytosol] + L-Serine [periplasm] -> ADP [cytosol] + H+ [cytosol] + Phosphate [cytosol] + L-Serine [cytosol]
   Genes: k141_117_91

90. Siderophore Mediated Iron Acquisition: Staphyloferrin B transport via ABC
   ATP [cytosol] + H2O [cytosol] + Iron bound extracellular staphyloferrin A [extracellular space] -> ADP [cytosol] + Fe2+ [cytosol] + H+ [cytosol] + Phosphate [cytosol] + Staphyloferrin A [cytosol]
   Genes: k141_112_29 and k141_246_32

91. Siderophore Mediated Iron Acquisition: Staphyloferrin A export
   ATP [cytosol] + H2O [cytosol] + Staphyloferrin A [cytosol] -> ADP [cytosol] + H+ [cytosol] + Phosphate [cytosol] + Staphyloferrin A [extracellular space]
   Genes: k141_246_32

92. Sulfate transport in via proton symport
   H+ [extracellular space] + Sulfate [extracellular space] -> H+ [cytosol] + Sulfate [cytosol]
   Genes: k141_102_1

93. Spermidine transport via ABC system, EC 3.6.3.31
   ATP [cytosol] + H2O [cytosol] + Spermidine [extracellular space] -> ADP [cytosol] + H+ [cytosol] + Phosphate [cytosol] + Spermidine [cytosol]
   Genes: k141_195_12 or k141_195_14 or (k141_195_12 and k141_195_13) or (k141_195_12 and k141_195_14) or (k141_195_12 and k141_195_14 and k141_195_15) or (k141_195_12 and k141_195_13 and k141_195_14 and k141_195_15)

94. Sulfate transport via ABC system, EC 3.6.3.25
   ATP [cytosol] + H2O [cytosol] + Sulfate [extracellular space] -> ADP [cytosol] + H+ [cytosol] + Phosphate [cytosol] + Sulfate [cytosol]
   Genes: k141_102_1 or k141_223_122 or k141_308_49

95. Sulfur diffusion
   Sulfur [extracellular space] <-> Sulfur [cytosol]
   Genes: none (spontaneous)

96. Thiamine transport via ABC system
   ATP [cytosol] + H2O [cytosol] + Thiamin [extracellular space] -> ADP [cytosol] + H+ [cytosol] + Phosphate [cytosol] + Thiamin [cytosol]
   Genes: k141_216_33 or k141_253_113

97. Urate permease
   H+ [extracellular space] + Urate [extracellular space] -> H+ [cytosol] + Urate [cytosol]
   Genes: k141_165_187 or k141_254_1

98. Uracil transport in via proton symport
   H+ [extracellular space] + Uracil [extracellular space] -> H+ [cytosol] + Uracil [cytosol]
   Genes: k141_165_187 or k141_254_1

99. L-valine transport via ABC system
   ATP [cytosol] + H2O [cytosol] + L-Valine [extracellular space] -> ADP [cytosol] + H+ [cytosol] + Phosphate [cytosol] + L-Valine [cytosol]
   Genes: k141_221_3 or k141_301_93 or k141_308_51

100. L valine reversible transport via proton symport
   H+ [extracellular space] + L-Valine [extracellular space] -> H+ [cytosol] + L-Valine [cytosol]
   Genes: k141_252_25

101. Xanthine transport in via proton symport
   H+ [extracellular space] + Xanthine [extracellular space] -> H+ [cytosol] + Xanthine [cytosol]
   Genes: k141_165_187 or k141_254_1

102. Xylotriose ABC transport
   ATP [cytosol] + H2O [cytosol] + Xylotriose [extracellular space] -> ADP [cytosol] + H+ [cytosol] + Phosphate [cytosol] + Xylotriose [cytosol]
   Genes: k141_170_13 and k141_216_33

103. Oligo-xylan ABC transport
   ATP [cytosol] + H2O [cytosol] + Xylan (4 backbone units, 1 glcur side chain) [extracellular space] -> ADP [cytosol] + H+ [cytosol] + Phosphate [cytosol] + Xylan (4 backbone units, 1 glcur side chain) [cytosol]
   Genes: k141_170_13 and k141_216_33

104. Xylobiose ABC transport
   ATP [cytosol] + H2O [cytosol] + Xylobiose [extracellular space] -> ADP [cytosol] + H+ [cytosol] + Phosphate [cytosol] + Xylobiose [cytosol]
   Genes: k141_170_13 and k141_216_33

105. D-xylose transport via ABC system
   ATP [cytosol] + H2O [cytosol] + D-Xylose [extracellular space] -> ADP [cytosol] + H+ [cytosol] + Phosphate [cytosol] + D-Xylose [cytosol]
   Genes: k141_195_104 or (k141_170_13 and k141_216_33)

106. D-xylose transport in via proton symport
   H+ [extracellular space] + D-Xylose [extracellular space] -> H+ [cytosol] + D-Xylose [cytosol]
   Genes: k141_156_97 or k141_160_51

107. Zinc transport via ABC system, EC 3.6.3.5
   ATP [cytosol] + H2O [cytosol] + Zinc [extracellular space] -> ADP [cytosol] + H+ [cytosol] + Phosphate [cytosol] + Zinc [cytosol]
   Genes: k141_12_29 or k141_223_178 or k141_90_139 or (k141_123_23 and k141_170_8) or (k141_123_23 and k141_216_33) or (k141_123_23 and k141_223_178) or (k141_123_23 and k141_61_7)

108. Facilitated diffusion
   Folate [extracellular space] -> Folate [cytosol]
   Genes: k141_170_8

109. Acetoin transport via ABC system
   R Acetoin [extracellular space] + ATP [cytosol] + H2O [cytosol] -> R Acetoin [cytosol] + ADP [cytosol] + H+ [cytosol] + Phosphate [cytosol]
   Genes: k141_185_17 or (k141_170_8 and k141_185_17)

110. Acetoin efflux  via ABC system
   R Acetoin [cytosol] + ATP [cytosol] + H2O [cytosol] -> R Acetoin [extracellular space] + ADP [cytosol] + H+ [cytosol] + Phosphate [cytosol]
   Genes: k141_170_8 and k141_185_17

111. Cobalt (Co+2) transport via diffusion (extracellular to cytoplasm)
   Co2+ [cytosol] <-> Co2+ [extracellular space]
   Genes: k141_184_10 or k141_292_133 or k141_34_32

112. Cobalt transport via ABC system
   ATP [cytosol] + Co2+ [extracellular space] + H2O [cytosol] -> ADP [cytosol] + Co2+ [cytosol] + H+ [cytosol] + Phosphate [cytosol]
   Genes: k141_117_91 or k141_170_30 or k141_223_178 or k141_253_19

113. Copper transport via ABC system, EC 3.6.3.4
   ATP [cytosol] + Copper [extracellular space] + H2O [cytosol] -> ADP [cytosol] + Copper [cytosol] + H+ [cytosol] + Phosphate [cytosol]
   Genes: k141_223_135

114. Copper export via ATPase, EC 3.6.3.4
   ATP [cytosol] + Copper [cytosol] + H2O [cytosol] -> ADP [cytosol] + Copper [extracellular space] + H+ [cytosol] + Phosphate [cytosol]
   Genes: k141_223_135

115. LACLt2
   L-Lactate [extracellular space] <-> L-Lactate [cytosol]
   Genes: k141_216_56

116. Malate HNa lactate antiporter
   2 H+ [extracellular space] + L-Lactate [cytosol] + L-Malate [extracellular space] + Sodium [cytosol] -> 2 H+ [cytosol] + L-Lactate [extracellular space] + L-Malate [cytosol] + Sodium [extracellular space]
   Genes: k141_90_81

117. D-methionine transport via ABC system
   ATP [cytosol] + H2O [cytosol] + D-Methionine [extracellular space] -> ADP [cytosol] + H+ [cytosol] + D-Methionine [cytosol] + Phosphate [cytosol]
   Genes: k141_185_17 or k141_198_61 or k141_253_126 or k141_301_93 or (k141_253_125 and k141_308_49)

118. Methionine antiporter
   H+ [extracellular space] + D-Methionine [cytosol] -> H+ [cytosol] + D-Methionine [extracellular space]
   Genes: k141_195_22

119. Magnesium transport via ABC system, EC 3.6.3.2
   ATP [cytosol] + H2O [cytosol] + Magnesium [extracellular space] -> ADP [cytosol] + H+ [cytosol] + Magnesium [cytosol] + Phosphate [cytosol]
   Genes: k141_292_133 or k141_60_47

120. Magnesium transport in/out via permease (no H+)
   Magnesium [cytosol] <-> Magnesium [extracellular space]
   Genes: k141_123_73 or k141_165_197 or k141_184_10 or k141_292_133 or k141_34_32

121. Manganese transport via ABC system, EC 3.6.3.35
   ATP [cytosol] + H2O [cytosol] + Manganese [extracellular space] -> ADP [cytosol] + H+ [cytosol] + Manganese [cytosol] + Phosphate [cytosol]
   Genes: k141_123_23 or k141_253_113 or k141_253_19 or k141_61_7 or (k141_123_23 and k141_223_178)

122. Mn2t
   2 H+ [extracellular space] + Manganese [cytosol] -> 2 H+ [cytosol] + Manganese [extracellular space]
   Genes: k141_251_89

123. Manganese transport in via proton symport
   H+ [extracellular space] + Manganese [extracellular space] -> H+ [cytosol] + Manganese [cytosol]
   Genes: k141_251_89

124. Molybdate transport via ABC system, EC 3.6.3.29
   ATP [cytosol] + H2O [cytosol] + Molybdate [extracellular space] -> ADP [cytosol] + H+ [cytosol] + Molybdate [cytosol] + Phosphate [cytosol]
   Genes: k141_253_48 or k141_310_17

125. T06232b, EC 3.6.3.29
   ATP [cytosol] + H2O [cytosol] + Molybdate [cytosol] -> ADP [cytosol] + H+ [cytosol] + Molybdate [extracellular space] + Phosphate [cytosol]
   Genes: k141_253_48

126. Nickel transport via ABC system, EC 3.6.3.24
   ATP [cytosol] + H2O [cytosol] + Nickel [extracellular space] -> ADP [cytosol] + H+ [cytosol] + Nickel [cytosol] + Phosphate [cytosol]
   Genes: k141_170_13 or k141_301_93

127. Nickel transport in/out via permease(noH+)
   Nickel [cytosol] <-> Nickel [extracellular space]
   Genes: k141_184_10

128. D-ribose transport via ABC system, EC 3.6.3.17
   ATP [cytosol] + H2O [cytosol] + D-Ribose [extracellular space] -> ADP [cytosol] + H+ [cytosol] + Phosphate [cytosol] + D-Ribose [cytosol]
   Genes: k141_195_104 or k141_216_33

129. D ribose transport out via ABC system
   ATP [cytosol] + H2O [cytosol] + D-Ribose [cytosol] -> ADP [cytosol] + H+ [cytosol] + Phosphate [cytosol] + D-Ribose [extracellular space]
   Genes: k141_216_33

Genes: k141_185_17, k141_170_8, k141_221_3, k141_301_93, k141_308_51, k141_156_18, k141_156_97, k141_63_16, k141_160_15, k141_212_9, k141_223_135, k141_90_139, k141_253_126, k141_198_61, k141_184_10, k141_292_133, k141_34_32, k141_117_91, k141_170_30, k141_223_178, k141_253_19, k141_308_49, k141_173_92, k141_165_190, k141_246_32, k141_90_74, k141_112_29, k141_195_12, k141_61_7, k141_86_6, k141_191_30, k141_246_33, k141_212_14, k141_156_51, k141_253_138, k141_62_2, k141_216_46, k141_301_189, k141_253_125, k141_253_124, k141_216_33, k141_185_34, k141_253_113, k141_185_75, k141_216_107, k141_301_73, k141_301_74, k141_301_72, k141_165_200, k141_216_56, k141_252_25, k141_216_67, k141_90_81, k141_195_22, k141_60_47, k141_123_73, k141_165_197, k141_123_23, k141_251_89, k141_253_48, k141_310_17, k141_223_151, k141_223_152, k141_223_153, k141_223_155, k141_112_6, k141_90_128, k141_156_29, k141_253_142, k141_170_13, k141_0_18, k141_0_19, k141_0_20, k141_0_21, k141_160_18, k141_292_135, k141_195_13, k141_195_14, k141_195_15, k141_195_104, k141_102_1, k141_223_122, k141_165_187, k141_254_1, k141_160_51, k141_12_29